Glycerophospholipid metabolism in Escherichia coli IAI39 (part 2 of 2)
Subsystem of EMBL GEMs Escherichia coli IAI39, a genome-scale metabolic model of Escherichia coli IAI39. It holds 182 reactions and 25 genes.
The model file names no subsystems; reactions are grouped by the subsystem or pathway that their identifiers have in BiGG, VMH, KEGG or MetaCyc, so a group may be only a fragment of its pathway.

95. Phosphatidylserine decarboxylase (n-C18:1) (PSD181), EC 4.1.1.65
   H+ + Phosphatidylserine (dioctadec-11-enoyl, n-C18:1) => CO2 + Phosphatidylethanolamine (dioctadec-11-enoyl, n-C18:1)  (cytosol)
   Genes: YP_002410489.1

96. Acylphosphatase (C18:1) (APH181)
   H2O + Octadecanoyl-phosphate (n-C18:1) => 2 H+ + Octadecenoate (n-C18:1) + Phosphate  (cytosol)
   Genes: YP_002408140.1

97. 2-acyl-glycerophospho-ethanolamine acyltransferase (n-C18:1) (2AGPEAT181)
   2-Acyl-sn-glycero-3-phosphoethanolamine (n-C18:1) + ATP + Octadecenoate (n-C18:1) => AMP + Phosphatidylethanolamine (dioctadec-11-enoyl, n-C18:1) + Diphosphate  (cytosol)
   Genes: YP_002409180.1

98. 2-acyl-glycerophospho-glycerol acyltransferase (n-C18:1) (2AGPGAT181)
   2-Acyl-sn-glycero-3-phosphoglycerol (n-C18:1) + ATP + Octadecenoate (n-C18:1) => AMP + Phosphatidylglycerol (dioctadec-11-enoyl, n-C18:1) + Diphosphate  (cytosol)
   Genes: YP_002409180.1

99. Aldose reductase (acetol) (ALR4x)
   Acetol + H+ + NADH => (R)-Propane-1,2-diol + NAD+  (cytosol)
   Genes: YP_002408973.1

100. Glycerophosphodiester phosphodiesterase (Glycerophosphocholine) (GPDDA1), EC 3.1.4.46
   Sn-Glycero-3-phosphocholine + H2O => Choline + Glycerol 3-phosphate + H+  (cytosol)
   Genes: YP_002408340.1 or YP_002409822.1

101. Glycerol-3-phosphate acyltransferase (C12:0) (G3PAT120), EC 2.3.1.15
   Dodecanoyl-ACP (n-C12:0ACP) + Glycerol 3-phosphate => 1-dodecanoyl-sn-glycerol 3-phosphate + Acyl carrier protein  (cytosol)
   Genes: YP_002410335.1 or (YP_002408032.1 and YP_002410335.1)

102. Glycerol-3-phosphate acyltransferase (C14:0) (G3PAT140), EC 2.3.1.15
   Glycerol 3-phosphate + Myristoyl-ACP (n-C14:0ACP) => 1-tetradecanoyl-sn-glycerol 3-phosphate + Acyl carrier protein  (cytosol)
   Genes: YP_002410335.1 or (YP_002408032.1 and YP_002410335.1)

103. Glycerol-3-phosphate acyltransferase (C14:1) (G3PAT141), EC 2.3.1.15
   Glycerol 3-phosphate + Cis-tetradec-7-enoyl-[acyl-carrier protein] (n-C14:1) => 1-tetradec-7-enoyl-sn-glycerol 3-phosphate + Acyl carrier protein  (cytosol)
   Genes: YP_002410335.1 or (YP_002408032.1 and YP_002410335.1)

104. Glycerol-3-phosphate acyltransferase (C16:0) (G3PAT160), EC 2.3.1.15
   Glycerol 3-phosphate + Palmitoyl-ACP (n-C16:0ACP) => 1-hexadecanoyl-sn-glycerol 3-phosphate + Acyl carrier protein  (cytosol)
   Genes: YP_002410335.1 or (YP_002408032.1 and YP_002410335.1)

105. Glycerol-3-phosphate acyltransferase (C16:1) (G3PAT161), EC 2.3.1.15
   Glycerol 3-phosphate + Cis-hexadec-9-enoyl-[acyl-carrier protein] (n-C16:1) => 1-hexadec-9-enoyl-sn-glycerol 3-phosphate + Acyl carrier protein  (cytosol)
   Genes: YP_002410335.1 or (YP_002408032.1 and YP_002410335.1)

106. Glycerol-3-phosphate acyltransferase (C18:0) (G3PAT180), EC 2.3.1.15
   Glycerol 3-phosphate + Octadecanoyl-ACP (n-C18:0ACP) => 1-octadecanoyl-sn-glycerol 3-phosphate + Acyl carrier protein  (cytosol)
   Genes: YP_002410335.1 or (YP_002408032.1 and YP_002410335.1)

107. Glycerol-3-phosphate acyltransferase (C18:1) (G3PAT181), EC 2.3.1.15
   Glycerol 3-phosphate + Cis-octadec-11-enoyl-[acyl-carrier protein] (n-C18:1) => 1-octadec-11-enoyl-sn-glycerol 3-phosphate + Acyl carrier protein  (cytosol)
   Genes: YP_002410335.1 or (YP_002408032.1 and YP_002410335.1)

108. Glycerol-3-phosphate dehydrogenase (NAD) (G3PD1), EC 1.1.1.94
   Glycerol 3-phosphate + NAD+ <=> Dihydroxyacetone phosphate + H+ + NADH  (cytosol)
   Genes: YP_002408780.1

109. Glycerophosphodiester phosphodiesterase (Glycerophosphocholine) (GPDDA1pp), EC 3.1.4.46
   Sn-Glycero-3-phosphocholine + H2O => Choline + Glycerol 3-phosphate + H+  (periplasm)
   Genes: YP_002408340.1

110. Glycerophosphodiester phosphodiesterase (Glycerophosphoethanolamine) (GPDDA2pp), EC 3.1.4.46
   Sn-Glycero-3-phosphoethanolamine + H2O => Ethanolamine + Glycerol 3-phosphate + H+  (periplasm)
   Genes: YP_002408340.1

111. Glycerophosphodiester phosphodiesterase (Glycerophosphoserine) (GPDDA3), EC 3.1.4.46
   Glycerophosphoserine + H2O => Glycerol 3-phosphate + H+ + L-Serine  (cytosol)
   Genes: YP_002408340.1 or YP_002409822.1

112. Glycerophosphodiester phosphodiesterase (Glycerophosphoserine) (GPDDA3pp), EC 3.1.4.46
   Glycerophosphoserine + H2O => Glycerol 3-phosphate + H+ + L-Serine  (periplasm)
   Genes: YP_002408340.1

113. Glycerophosphodiester phosphodiesterase (Glycerophosphoglycerol) (GPDDA4pp), EC 3.1.4.46
   Glycerophosphoglycerol + H2O => Glycerol + Glycerol 3-phosphate + H+  (periplasm)
   Genes: YP_002408340.1

114. Cardiolipin synthase (periplasmic, n-C12:0) (CLPNS120pp)
   2 Phosphatidylglycerol (didodecanoyl, n-C12:0) <=> Cardiolipin (tetradodecanoyl, n-C12:0) + Glycerol  (periplasm)
   Genes: YP_002406790.1 or YP_002407584.1 or YP_002408080.1

115. Cardiolipin hydrolase (periplasm, n-C12:0) (CLPNH120pp)
   Cardiolipin (tetradodecanoyl, n-C12:0) + H2O => H+ + 1,2-didodecanoyl-sn-glycerol 3-phosphate + Phosphatidylglycerol (didodecanoyl, n-C12:0)  (periplasm)

116. Phospholipase A1 (phosphatidate, n-C12:0) (periplasm) (PLIPA1A120pp), EC 3.1.1.32
   H2O + 1,2-didodecanoyl-sn-glycerol 3-phosphate => 2-dodecanoyl-sn-glycerol 3-phosphate + Dodecanoate (n-C12:0)  (periplasm)
   Genes: YP_002409115.1

117. Phospholipase A1 (phosphatidylglycerol, n-C12:0) (periplasm) (PLIPA1G120pp)
   H2O + Phosphatidylglycerol (didodecanoyl, n-C12:0) => 2-Acyl-sn-glycero-3-phosphoglycerol (n-C12:0) + Dodecanoate (n-C12:0) + H+  (periplasm)
   Genes: YP_002409115.1

118. Cardiolipin synthase (periplasmic, n-C14:0) (CLPNS140pp)
   2 Phosphatidylglycerol (ditetradecanoyl, n-C14:0) <=> Cardiolipin (tetratetradecanoyl, n-C14:0) + Glycerol  (periplasm)
   Genes: YP_002406790.1 or YP_002407584.1 or YP_002408080.1

119. Cardiolipin hydrolase (periplasm, n-C14:0) (CLPNH140pp)
   Cardiolipin (tetratetradecanoyl, n-C14:0) + H2O => H+ + 1,2-ditetradecanoyl-sn-glycerol 3-phosphate + Phosphatidylglycerol (ditetradecanoyl, n-C14:0)  (periplasm)

120. Phospholipase A1 (phosphatidate, n-C14:0) (periplasm) (PLIPA1A140pp), EC 3.1.1.32
   H2O + 1,2-ditetradecanoyl-sn-glycerol 3-phosphate => 2-tetradecanoyl-sn-glycerol 3-phosphate + Tetradecanoate (n-C14:0)  (periplasm)
   Genes: YP_002409115.1

121. Phospholipase A1 (phosphatidylglycerol, n-C14:0) (periplasm) (PLIPA1G140pp)
   H2O + Phosphatidylglycerol (ditetradecanoyl, n-C14:0) => 2-Acyl-sn-glycero-3-phosphoglycerol (n-C14:0) + H+ + Tetradecanoate (n-C14:0)  (periplasm)
   Genes: YP_002409115.1

122. Cardiolipin synthase (periplasmic, n-C14:1) (CLPNS141pp)
   2 Phosphatidylglycerol (ditetradec-7-enoyl, n-C14:1) <=> Cardiolipin (tetratetradec-7-enoyl, n-C14:1) + Glycerol  (periplasm)
   Genes: YP_002406790.1 or YP_002407584.1 or YP_002408080.1

123. Cardiolipin hydrolase (periplasm, n-C14:1) (CLPNH141pp)
   Cardiolipin (tetratetradec-7-enoyl, n-C14:1) + H2O => H+ + 1,2-ditetradec-7-enoyl-sn-glycerol 3-phosphate + Phosphatidylglycerol (ditetradec-7-enoyl, n-C14:1)  (periplasm)

124. Phospholipase A1 (phosphatidate, n-C14:1) (periplasm) (PLIPA1A141pp), EC 3.1.1.32
   H2O + 1,2-ditetradec-7-enoyl-sn-glycerol 3-phosphate => 2-tetradec-7-enoyl-sn-glycerol 3-phosphate + Tetradecenoate (n-C14:1)  (periplasm)
   Genes: YP_002409115.1

125. Phospholipase A1 (phosphatidylglycerol, n-C14:1) (periplasm) (PLIPA1G141pp)
   H2O + Phosphatidylglycerol (ditetradec-7-enoyl, n-C14:1) => 2-Acyl-sn-glycero-3-phosphoglycerol (n-C14:1) + H+ + Tetradecenoate (n-C14:1)  (periplasm)
   Genes: YP_002409115.1

126. Cardiolipin synthase (periplasmic, n-C16:0) (CLPNS160pp)
   2 Phosphatidylglycerol (dihexadecanoyl, n-C16:0) <=> Cardiolipin (tetrahexadecanoyl, n-C16:0) + Glycerol  (periplasm)
   Genes: YP_002406790.1 or YP_002407584.1 or YP_002408080.1

127. Cardiolipin hydrolase (periplasm, n-C16:0) (CLPNH160pp)
   Cardiolipin (tetrahexadecanoyl, n-C16:0) + H2O => H+ + 1,2-dihexadecanoyl-sn-glycerol 3-phosphate + Phosphatidylglycerol (dihexadecanoyl, n-C16:0)  (periplasm)

128. Phospholipase A1 (phosphatidate, n-C16:0) (periplasm) (PLIPA1A160pp), EC 3.1.1.32
   H2O + 1,2-dihexadecanoyl-sn-glycerol 3-phosphate => 2-hexadecanoyl-sn-glycerol 3-phosphate + Hexadecanoate (n-C16:0)  (periplasm)
   Genes: YP_002409115.1

129. Phospholipase A1 (phosphatidylglycerol, n-C16:0) (periplasm) (PLIPA1G160pp)
   H2O + Phosphatidylglycerol (dihexadecanoyl, n-C16:0) => 2-Acyl-sn-glycero-3-phosphoglycerol (n-C16:0) + H+ + Hexadecanoate (n-C16:0)  (periplasm)
   Genes: YP_002409115.1

130. Cardiolipin synthase (periplasmic, n-C16:1) (CLPNS161pp)
   2 Phosphatidylglycerol (dihexadec-9-enoyl, n-C16:1) <=> Cardiolipin (tetrahexadec-9-enoyl, n-C16:1) + Glycerol  (periplasm)
   Genes: YP_002406790.1 or YP_002407584.1 or YP_002408080.1

131. Cardiolipin hydrolase (periplasm, n-C16:1) (CLPNH161pp)
   Cardiolipin (tetrahexadec-9-enoyl, n-C16:1) + H2O => H+ + 1,2-dihexadec-9-enoyl-sn-glycerol 3-phosphate + Phosphatidylglycerol (dihexadec-9-enoyl, n-C16:1)  (periplasm)

132. Phosphatidate phosphatase (periplasmic, n-C16:1) (PAPA161pp)
   H2O + 1,2-dihexadec-9-enoyl-sn-glycerol 3-phosphate => 1,2-Diacyl-sn-glycerol (dihexadec-9-enoyl, n-C16:1) + Phosphate  (periplasm)
   Genes: YP_002407619.1

133. Phospholipase A1 (phosphatidate, n-C16:1) (periplasm) (PLIPA1A161pp)
   H2O + 1,2-dihexadec-9-enoyl-sn-glycerol 3-phosphate => 2-hexadec-9-enoyl-sn-glycerol 3-phosphate + Hexadecenoate (n-C16:1)  (periplasm)
   Genes: YP_002409115.1

134. Phospholipase A1 (phosphatidylglycerol, n-C16:1) (periplasm) (PLIPA1G161pp)
   H2O + Phosphatidylglycerol (dihexadec-9-enoyl, n-C16:1) => 2-Acyl-sn-glycero-3-phosphoglycerol (n-C16:1) + H+ + Hexadecenoate (n-C16:1)  (periplasm)
   Genes: YP_002409115.1

135. Cardiolipin synthase (periplasmic, n-C18:0) (CLPNS180pp)
   2 Phosphatidylglycerol (dioctadecanoyl, n-C18:0) <=> Cardiolipin (tetraoctadecanoyl, n-C18:0) + Glycerol  (periplasm)
   Genes: YP_002406790.1 or YP_002407584.1 or YP_002408080.1

136. Cardiolipin hydrolase (periplasm, n-C18:0) (CLPNH180pp)
   Cardiolipin (tetraoctadecanoyl, n-C18:0) + H2O => H+ + 1,2-dioctadecanoyl-sn-glycerol 3-phosphate + Phosphatidylglycerol (dioctadecanoyl, n-C18:0)  (periplasm)

137. Phospholipase A1 (phosphatidate, n-C18:0) (periplasm) (PLIPA1A180pp), EC 3.1.1.32
   H2O + 1,2-dioctadecanoyl-sn-glycerol 3-phosphate => 2-octadecanoyl-sn-glycerol 3-phosphate + Octadecanoate (n-C18:0)  (periplasm)
   Genes: YP_002409115.1

138. Phospholipase A1 (phosphatidylglycerol, n-C18:0) (periplasm) (PLIPA1G180pp)
   H2O + Phosphatidylglycerol (dioctadecanoyl, n-C18:0) => 2-Acyl-sn-glycero-3-phosphoglycerol (n-C18:0) + H+ + Octadecanoate (n-C18:0)  (periplasm)
   Genes: YP_002409115.1

139. Cardiolipin synthase (periplasmic, n-C18:1) (CLPNS181pp)
   2 Phosphatidylglycerol (dioctadec-11-enoyl, n-C18:1) <=> Cardiolipin (tetraoctadec-11-enoyl, n-C18:1) + Glycerol  (periplasm)
   Genes: YP_002406790.1 or YP_002407584.1 or YP_002408080.1

140. Cardiolipin hydrolase (periplasm, n-C18:1) (CLPNH181pp)
   Cardiolipin (tetraoctadec-11-enoyl, n-C18:1) + H2O => H+ + 1,2-dioctadec-11-enoyl-sn-glycerol 3-phosphate + Phosphatidylglycerol (dioctadec-11-enoyl, n-C18:1)  (periplasm)

141. Phosphatidate phosphatase (periplasmic, n-C18:1) (PAPA181pp)
   H2O + 1,2-dioctadec-11-enoyl-sn-glycerol 3-phosphate => 1,2-Diacyl-sn-glycerol (dioctadec-11-enoyl, n-C18:1) + Phosphate  (periplasm)
   Genes: YP_002407619.1

142. Phospholipase A1 (phosphatidate, n-C18:1) (periplasm) (PLIPA1A181pp)
   H2O + 1,2-dioctadec-11-enoyl-sn-glycerol 3-phosphate => 2-octadec-11-enoyl-sn-glycerol 3-phosphate + Octadecenoate (n-C18:1)  (periplasm)
   Genes: YP_002409115.1

143. Phospholipase A1 (phosphatidylglycerol, n-C18:1) (periplasm) (PLIPA1G181pp)
   H2O + Phosphatidylglycerol (dioctadec-11-enoyl, n-C18:1) => 2-Acyl-sn-glycero-3-phosphoglycerol (n-C18:1) + H+ + Octadecenoate (n-C18:1)  (periplasm)
   Genes: YP_002409115.1

144. Glycerophosphodiester phosphodiesterase (Glycerophosphoinositol) (GPDDA5), EC 3.1.4.44
   Sn-Glycero-3-phospho-1-inositol + H2O => Glycerol 3-phosphate + H+ + Myo-Inositol  (cytosol)
   Genes: YP_002408340.1 or YP_002409822.1

145. Glycerophosphodiester phosphodiesterase (Glycerophosphoinositol) (GPDDA5pp), EC 3.1.4.44
   Sn-Glycero-3-phospho-1-inositol + H2O => Glycerol 3-phosphate + H+ + Myo-Inositol  (periplasm)
   Genes: YP_002408340.1

146. Lysophospholipase L2 (2-acylglycerophosphotidate, n-C12:0) (LPLIPAL2A120), EC 3.1.1.5
   2-dodecanoyl-sn-glycerol 3-phosphate + H2O => Dodecanoate (n-C12:0) + Glycerol 3-phosphate + 2 H+  (cytosol)
   Genes: YP_002409111.1

147. Lysophospholipase L2 (2-acylglycerophosphotidate, n-C14:0) (LPLIPAL2A140), EC 3.1.1.5
   2-tetradecanoyl-sn-glycerol 3-phosphate + H2O => Glycerol 3-phosphate + 2 H+ + Tetradecanoate (n-C14:0)  (cytosol)
   Genes: YP_002409111.1

148. Lysophospholipase L2 (2-acylglycerophosphotidate, n-C14:1) (LPLIPAL2A141), EC 3.1.1.5
   2-tetradec-7-enoyl-sn-glycerol 3-phosphate + H2O => Glycerol 3-phosphate + 2 H+ + Tetradecenoate (n-C14:1)  (cytosol)
   Genes: YP_002409111.1

149. Lysophospholipase L2 (2-acylglycerophosphotidate, n-C16:0) (LPLIPAL2A160), EC 3.1.1.5
   2-hexadecanoyl-sn-glycerol 3-phosphate + H2O => Glycerol 3-phosphate + 2 H+ + Hexadecanoate (n-C16:0)  (cytosol)
   Genes: YP_002409111.1

150. Lysophospholipase L2 (2-acylglycerophosphotidate, n-C16:1) (LPLIPAL2A161)
   2-hexadec-9-enoyl-sn-glycerol 3-phosphate + H2O => Glycerol 3-phosphate + 2 H+ + Hexadecenoate (n-C16:1)  (cytosol)
   Genes: YP_002409111.1

151. Lysophospholipase L2 (2-acylglycerophosphotidate, n-C18:0) (LPLIPAL2A180), EC 3.1.1.5
   2-octadecanoyl-sn-glycerol 3-phosphate + H2O => Glycerol 3-phosphate + 2 H+ + Octadecanoate (n-C18:0)  (cytosol)
   Genes: YP_002409111.1

152. Lysophospholipase L2 (2-acylglycerophosphotidate, n-C18:1) (LPLIPAL2A181)
   2-octadec-11-enoyl-sn-glycerol 3-phosphate + H2O => Glycerol 3-phosphate + 2 H+ + Octadecenoate (n-C18:1)  (cytosol)
   Genes: YP_002409111.1

153. Lysophospholipase L2 (2-acylglycerophosphoethanolamine, n-C12:0) (LPLIPAL2E120)
   2-Acyl-sn-glycero-3-phosphoethanolamine (n-C12:0) + H2O => Dodecanoate (n-C12:0) + Sn-Glycero-3-phosphoethanolamine + H+  (cytosol)
   Genes: YP_002409111.1

154. Glycerophosphodiester phosphodiesterase (Glycerophosphoethanolamine) (GPDDA2), EC 3.1.4.46
   Sn-Glycero-3-phosphoethanolamine + H2O => Ethanolamine + Glycerol 3-phosphate + H+  (cytosol)
   Genes: YP_002408340.1 or YP_002409822.1

155. Lysophospholipase L2 (2-acylglycerophosphoethanolamine, n-C14:0) (LPLIPAL2E140)
   2-Acyl-sn-glycero-3-phosphoethanolamine (n-C14:0) + H2O => Sn-Glycero-3-phosphoethanolamine + H+ + Tetradecanoate (n-C14:0)  (cytosol)
   Genes: YP_002409111.1

156. Lysophospholipase L2 (2-acylglycerophosphoethanolamine, n-C14:1) (LPLIPAL2E141)
   2-Acyl-sn-glycero-3-phosphoethanolamine (n-C14:1) + H2O => Sn-Glycero-3-phosphoethanolamine + H+ + Tetradecenoate (n-C14:1)  (cytosol)
   Genes: YP_002409111.1

157. Lysophospholipase L2 (2-acylglycerophosphoethanolamine, n-C16:0) (LPLIPAL2E160), EC 3.1.1.5
   2-Acyl-sn-glycero-3-phosphoethanolamine (n-C16:0) + H2O => Sn-Glycero-3-phosphoethanolamine + H+ + Hexadecanoate (n-C16:0)  (cytosol)
   Genes: YP_002409111.1

158. Lysophospholipase L2 (2-acylglycerophosphoethanolamine, n-C16:1) (LPLIPAL2E161)
   2-Acyl-sn-glycero-3-phosphoethanolamine (n-C16:1) + H2O => Sn-Glycero-3-phosphoethanolamine + H+ + Hexadecenoate (n-C16:1)  (cytosol)
   Genes: YP_002409111.1

159. Lysophospholipase L2 (2-acylglycerophosphoethanolamine, n-C18:0) (LPLIPAL2E180), EC 3.1.1.5
   2-Acyl-sn-glycero-3-phosphoethanolamine (n-C18:0) + H2O => Sn-Glycero-3-phosphoethanolamine + H+ + Octadecanoate (n-C18:0)  (cytosol)
   Genes: YP_002409111.1

160. Lysophospholipase L2 (2-acylglycerophosphoethanolamine, n-C18:1) (LPLIPAL2E181)
   2-Acyl-sn-glycero-3-phosphoethanolamine (n-C18:1) + H2O => Sn-Glycero-3-phosphoethanolamine + H+ + Octadecenoate (n-C18:1)  (cytosol)
   Genes: YP_002409111.1

161. Lysophospholipase L2 (2-acylglycerophosphoglycerol, n-C12:0) (LPLIPAL2G120)
   2-Acyl-sn-glycero-3-phosphoglycerol (n-C12:0) + H2O => Dodecanoate (n-C12:0) + Glycerophosphoglycerol + H+  (cytosol)
   Genes: YP_002409111.1

162. Glycerophosphodiester phosphodiesterase (Glycerophosphoglycerol) (GPDDA4), EC 3.1.4.46
   Glycerophosphoglycerol + H2O => Glycerol + Glycerol 3-phosphate + H+  (cytosol)
   Genes: YP_002408340.1 or YP_002409822.1

163. Lysophospholipase L2 (2-acylglycerophosphoglycerol, n-C14:0) (LPLIPAL2G140)
   2-Acyl-sn-glycero-3-phosphoglycerol (n-C14:0) + H2O => Glycerophosphoglycerol + H+ + Tetradecanoate (n-C14:0)  (cytosol)
   Genes: YP_002409111.1

164. Lysophospholipase L2 (2-acylglycerophosphoglycerol, n-C14:1) (LPLIPAL2G141)
   2-Acyl-sn-glycero-3-phosphoglycerol (n-C14:1) + H2O => Glycerophosphoglycerol + H+ + Tetradecenoate (n-C14:1)  (cytosol)
   Genes: YP_002409111.1

165. Lysophospholipase L2 (2-acylglycerophosphoglycerol, n-C16:0) (LPLIPAL2G160)
   2-Acyl-sn-glycero-3-phosphoglycerol (n-C16:0) + H2O => Glycerophosphoglycerol + H+ + Hexadecanoate (n-C16:0)  (cytosol)
   Genes: YP_002409111.1

166. Lysophospholipase L2 (2-acylglycerophosphoglycerol, n-C16:1) (LPLIPAL2G161)
   2-Acyl-sn-glycero-3-phosphoglycerol (n-C16:1) + H2O => Glycerophosphoglycerol + H+ + Hexadecenoate (n-C16:1)  (cytosol)
   Genes: YP_002409111.1

167. Lysophospholipase L2 (2-acylglycerophosphoglycerol, n-C18:0) (LPLIPAL2G180)
   2-Acyl-sn-glycero-3-phosphoglycerol (n-C18:0) + H2O => Glycerophosphoglycerol + H+ + Octadecanoate (n-C18:0)  (cytosol)
   Genes: YP_002409111.1

168. Lysophospholipase L2 (2-acylglycerophosphoglycerol, n-C18:1) (LPLIPAL2G181)
   2-Acyl-sn-glycero-3-phosphoglycerol (n-C18:1) + H2O => Glycerophosphoglycerol + H+ + Octadecenoate (n-C18:1)  (cytosol)
   Genes: YP_002409111.1

169. Phosphatidylglycerol phosphate phosphatase (periplasm, n-C14:0) (PGPP120pp), EC 3.1.3.27
   H2O + Phosphatidylglycerophosphate (didodecanoyl, n-C12:0) => Phosphatidylglycerol (didodecanoyl, n-C12:0) + Phosphate  (periplasm)
   Genes: YP_002406302.1 or YP_002407619.1

170. Phosphatidylglycerol phosphate phosphatase (periplasm, n-C14:0) (PGPP140pp)
   H2O + Phosphatidylglycerophosphate (ditetradecanoyl, n-C14:0) => Phosphatidylglycerol (ditetradecanoyl, n-C14:0) + Phosphate  (periplasm)
   Genes: YP_002406302.1 or YP_002407619.1

171. Phosphatidylglycerol phosphate phosphatase (periplasm, n-C14:1) (PGPP141pp)
   H2O + Phosphatidylglycerophosphate (ditetradec-7-enoyl, n-C14:1) => Phosphatidylglycerol (ditetradec-7-enoyl, n-C14:1) + Phosphate  (periplasm)
   Genes: YP_002406302.1 or YP_002407619.1

172. Phosphatidylglycerol phosphate phosphatase (periplasm, n-C16:0) (PGPP160pp), EC 3.1.3.27
   H2O + Phosphatidylglycerophosphate (dihexadecanoyl, n-C16:0) => Phosphatidylglycerol (dihexadecanoyl, n-C16:0) + Phosphate  (periplasm)
   Genes: YP_002406302.1 or YP_002407619.1

173. Phosphatidylglycerol phosphate phosphatase (periplasm, n-C16:1) (PGPP161pp), EC 3.1.3.27
   H2O + Phosphatidylglycerophosphate (dihexadec-9-enoyl, n-C16:1) => Phosphatidylglycerol (dihexadec-9-enoyl, n-C16:1) + Phosphate  (periplasm)
   Genes: YP_002406302.1 or YP_002407619.1

174. Phosphatidylglycerol phosphate phosphatase (periplasm, n-C18:0) (PGPP180pp), EC 3.1.3.27
   H2O + Phosphatidylglycerophosphate (dioctadecanoyl, n-C18:0) => Phosphatidylglycerol (dioctadecanoyl, n-C18:0) + Phosphate  (periplasm)
   Genes: YP_002406302.1 or YP_002407619.1

175. Phosphatidylglycerol phosphate phosphatase (periplasm, n-C18:1) (PGPP181pp), EC 3.1.3.27
   H2O + Phosphatidylglycerophosphate (dioctadec-11-enoyl, n-C18:1) => Phosphatidylglycerol (dioctadec-11-enoyl, n-C18:1) + Phosphate  (periplasm)
   Genes: YP_002406302.1 or YP_002407619.1

176. Phospholipase A1 (phosphatidylethanolamine, n-C12:0) (periplasm) (PLIPA1E120pp)
   H2O + Phosphatidylethanolamine (didodecanoyl, n-C12:0) => 2-Acyl-sn-glycero-3-phosphoethanolamine (n-C12:0) + Dodecanoate (n-C12:0) + H+  (periplasm)
   Genes: YP_002409115.1

177. Phospholipase A1 (phosphatidylethanolamine, n-C14:0) (periplasm) (PLIPA1E140pp)
   H2O + Phosphatidylethanolamine (ditetradecanoyl, n-C14:0) => 2-Acyl-sn-glycero-3-phosphoethanolamine (n-C14:0) + H+ + Tetradecanoate (n-C14:0)  (periplasm)
   Genes: YP_002409115.1

178. Phospholipase A1 (phosphatidylethanolamine, n-C14:1) (periplasm) (PLIPA1E141pp)
   H2O + Phosphatidylethanolamine (ditetradec-7-enoyl, n-C14:1) => 2-Acyl-sn-glycero-3-phosphoethanolamine (n-C14:1) + H+ + Tetradecenoate (n-C14:1)  (periplasm)
   Genes: YP_002409115.1

179. Phospholipase A1 (phosphatidylethanolamine, n-C16:0) (periplasm) (PLIPA1E160pp), EC 3.1.1.32
   H2O + Phosphatidylethanolamine (dihexadecanoyl, n-C16:0) => 2-Acyl-sn-glycero-3-phosphoethanolamine (n-C16:0) + H+ + Hexadecanoate (n-C16:0)  (periplasm)
   Genes: YP_002409115.1

180. Phospholipase A1 (phosphatidylethanolamine, n-C16:1) (periplasm) (PLIPA1E161pp)
   H2O + Phosphatidylethanolamine (dihexadec-9enoyl, n-C16:1) => 2-Acyl-sn-glycero-3-phosphoethanolamine (n-C16:1) + H+ + Hexadecenoate (n-C16:1)  (periplasm)
   Genes: YP_002409115.1

181. Phospholipase A1 (phosphatidylethanolamine, n-C18:0) (periplasm) (PLIPA1E180pp), EC 3.1.1.32
   H2O + Phosphatidylethanolamine (dioctadecanoyl, n-C18:0) => 2-Acyl-sn-glycero-3-phosphoethanolamine (n-C18:0) + H+ + Octadecanoate (n-C18:0)  (periplasm)
   Genes: YP_002409115.1

182. Phospholipase A1 (phosphatidylethanolamine, n-C18:1) (periplasm) (PLIPA1E181pp)
   H2O + Phosphatidylethanolamine (dioctadec-11-enoyl, n-C18:1) => 2-Acyl-sn-glycero-3-phosphoethanolamine (n-C18:1) + H+ + Octadecenoate (n-C18:1)  (periplasm)
   Genes: YP_002409115.1